# Biosynthesis of cofactors - Aureliella helgolandensis (part 2 of 2)
KEGG pathway ahel01240
Organism: Aureliella helgolandensis (Prokaryotes > Bacteria > Planctomycetota > Aureliella)
Genes are placed on KEGG's reference pathway by orthology. The organism may not use every step.

Thiamine biosynthesis, prokaryotes, AIR (+ DXP/glycine) => TMP/TPP (module M00895, partly present)
(9) Thiamin monophosphate => Thiamin diphosphate. ATP + Thiamin monophosphate <=> ADP + Thiamin diphosphate (R00617, EC 2.7.4.16). Catalysed by thiamine-monophosphate kinase: thiL (Q31a_45610).

Pyridoxal phosphate biosynthesis, erythrose-4P => pyridoxal-P (module M00124, partly present)
(1) D-Erythrose 4-phosphate <=> 4-Phospho-D-erythronate. Reaction R01825. No gene is listed for this step.
(2) 4-Phospho-D-erythronate <=> 2-Oxo-3-hydroxy-4-phosphobutanoate. Reaction R04210. No gene is listed for this step.
(3) 2-Oxo-3-hydroxy-4-phosphobutanoate <=> O-Phospho-4-hydroxy-L-threonine. O-Phospho-4-hydroxy-L-threonine + 2-Oxoglutarate <=> 2-Oxo-3-hydroxy-4-phosphobutanoate + L-Glutamate (R05085, EC 2.6.1.52). Catalysed by phosphoserine aminotransferase: serC (Q31a_58560).
(4) O-Phospho-4-hydroxy-L-threonine => 2-Amino-3-oxo-4-phosphonooxybutyrate. O-Phospho-4-hydroxy-L-threonine + NAD+ <=> 2-Amino-3-oxo-4-phosphonooxybutyrate + NADH + H+ (R05681, EC 1.1.1.262). Catalysed by 4-hydroxythreonine-4-phosphate dehydrogenase: pdxA (Q31a_27670).
(5) 2-Amino-3-oxo-4-phosphonooxybutyrate => 3-Amino-2-oxopropyl phosphate. 2-Amino-3-oxo-4-phosphonooxybutyrate <=> 3-Amino-2-oxopropyl phosphate + CO2 (R07406, EC 1.1.1.262). Catalysed by 4-hydroxythreonine-4-phosphate dehydrogenase: pdxA.
(6) 3-Amino-2-oxopropyl phosphate => Pyridoxine phosphate. 3-Amino-2-oxopropyl phosphate + 1-Deoxy-D-xylulose 5-phosphate <=> Pyridoxine phosphate + Orthophosphate + 2 H2O (R05838, EC 2.6.99.2). Catalysed by pyridoxine 5-phosphate synthase: pdxJ (Q31a_54010).
(7) Pyridoxine phosphate => Pyridoxal phosphate. Pyridoxine phosphate + Oxygen <=> Hydrogen peroxide + Pyridoxal phosphate (R00278, EC 1.4.3.5). Catalysed by pyridoxamine 5'-phosphate oxidase: pdxH (Q31a_57410).

Molybdenum cofactor biosynthesis, GTP => molybdenum cofactor (module M00880, partly present)
(1) GTP => (8S)-3',8-Cyclo-7,8-dihydroguanosine 5'-triphosphate. GTP + S-Adenosyl-L-methionine + Reduced acceptor <=> (8S)-3',8-Cyclo-7,8-dihydroguanosine 5'-triphosphate + 5'-Deoxyadenosine + L-Methionine + Acceptor (R09394, EC 4.1.99.22). Catalysed by GTP 3',8-cyclase: moaA_2 (Q31a_49800).
(2) (8S)-3',8-Cyclo-7,8-dihydroguanosine 5'-triphosphate => Precursor Z. (8S)-3',8-Cyclo-7,8-dihydroguanosine 5'-triphosphate + H2O <=> Precursor Z + Diphosphate (R11372, EC 4.6.1.17). Catalysed by cyclic pyranopterin monophosphate synthase: moaC (Q31a_49970).
(3) Precursor Z => Molybdopterin. Reaction R09395. No gene is listed for this step.
(4) Molybdopterin => Adenylated molybdopterin. ATP + Molybdopterin <=> Diphosphate + Adenylated molybdopterin (R09726, EC 2.7.7.75). Catalysed by molybdopterin adenylyltransferase: moaB (Q31a_00810).
(5) Adenylated molybdopterin => Molybdoenzyme molybdenum cofactor. Adenylated molybdopterin + Molybdate <=> Molybdoenzyme molybdenum cofactor + AMP + H2O (R09735, EC 2.10.1.1). Catalysed by molybdopterin molybdotransferase: moeA (Q31a_59980).

Methanofuran biosynthesis (module M00935, partly present)
(1) D-Glyceraldehyde 3-phosphate => (5-Formylfuran-3-yl)methyl phosphate. (5-Formylfuran-3-yl)methyl phosphate + Orthophosphate + 2 H2O <=> 2 D-Glyceraldehyde 3-phosphate (R10935, EC 4.2.3.153). Catalysed by (5-formylfuran-3-yl)methyl phosphate synthase: Q31a_45930.
(2) (5-Formylfuran-3-yl)methyl phosphate => [5-(Aminomethyl)furan-3-yl]methyl phosphate. Reaction R11038. No gene is listed for this step.
(3) [5-(Aminomethyl)furan-3-yl]methyl phosphate => [5-(Aminomethyl)furan-3-yl]methyl diphosphate. [5-(Aminomethyl)furan-3-yl]methyl phosphate + ATP <=> [5-(Aminomethyl)furan-3-yl]methyl diphosphate + ADP (R11039, EC 2.7.4.31). Catalysed by 5-(aminomethyl)-3-furanmethanol phosphate kinase: Q31a_27950.
(4) New starting compound: L-Tyrosine => Tyramine. Reaction R00736. No gene is listed for this step.
(5) Tyramine => gamma-Glutamyltyramine. ATP + Tyramine + L-Glutamate <=> ADP + Orthophosphate + gamma-Glutamyltyramine (R10902, EC 6.3.4.24). Catalysed by tyramine---L-glutamate ligase: Q31a_40000.
(6) [5-(Aminomethyl)furan-3-yl]methyl diphosphate + gamma-Glutamyltyramine => (4-{4-[2-(gamma-L-Glutamylamino)ethyl]phenoxymethyl}furan-2-yl)methanamine. [5-(Aminomethyl)furan-3-yl]methyl diphosphate + gamma-Glutamyltyramine <=> (4-{4-[2-(gamma-L-Glutamylamino)ethyl]phenoxymethyl}furan-2-yl)methanamine + Diphosphate (R11040, EC 2.5.1.131). Catalysed by (4-(4-[2-(gamma-L-glutamylamino)ethyl]phenoxymethyl)furan-2-yl)methanamine synthase: Q31a_27960.

C1-unit interconversion, prokaryotes (module M00140, partly present)
(1) Tetrahydrofolate => 5,10-Methylenetetrahydrofolate. 5,10-Methylenetetrahydrofolate + Glycine + H2O <=> Tetrahydrofolate + L-Serine (R00945, EC 2.1.2.1). Catalysed by glycine hydroxymethyltransferase: glyA (Q31a_00290).
(2) 5,10-Methylenetetrahydrofolate <=> 5,10-Methenyltetrahydrofolate. 5,10-Methylenetetrahydrofolate + NADP+ <=> 5,10-Methenyltetrahydrofolate + NADPH (R01220, EC 1.5.1.5). Catalysed by methylenetetrahydrofolate/methylenetetrahydromethanopterin dehydrogenase (NADP+): mtdA (Q31a_40210); methylenetetrahydrofolate dehydrogenase (NADP+) / methenyltetrahydrofolate cyclohydrolase: folD (Q31a_25530).
(3) 5,10-Methenyltetrahydrofolate <=> 10-Formyltetrahydrofolate. 5,10-Methenyltetrahydrofolate + H2O <=> 10-Formyltetrahydrofolate + H+ (R01655, EC 3.5.4.9). Catalysed by methylenetetrahydrofolate dehydrogenase (NADP+) / methenyltetrahydrofolate cyclohydrolase: folD.
(4) 10-Formyltetrahydrofolate => Tetrahydrofolate. Reaction R00943. No gene is listed for this step.

Lipoic acid biosynthesis, plants and bacteria, octanoyl-ACP => dihydrolipoyl-E2/H (module M00881, partly present)
(1) Octanoyl-[acp] => [Lipoyl-carrier protein E2]-N6-octanoyl-L-lysine. Reaction R12427. No gene is listed for this step.
(2) [Lipoyl-carrier protein E2]-N6-octanoyl-L-lysine => Enzyme N6-(dihydrolipoyl)lysine. [Lipoyl-carrier protein E2]-N6-octanoyl-L-lysine + [Fe-S] cluster scaffold protein carrying a [4Fe-4S]2+ cluster + 2 S-Adenosyl-L-methionine + 2 Reduced [2Fe-2S] ferredoxin + 8 H+ <=> Enzyme N6-(dihydrolipoyl)lysine + [Fe-S] cluster scaffold protein + 2 Hydrogen sulfide + 4 Fe2+ + 2 L-Methionine + 2 5'-Deoxyadenosine + 2 Oxidized [2Fe-2S] ferredoxin (R12423, EC 2.8.1.8). Catalysed by lipoyl synthase: lipA (Q31a_55270).
(3) From the substrate of step 1: Octanoyl-[acp] => [Glycine cleavage system H]-N6-octanoyl-L-lysine. Octanoyl-[acp] + Glycine cleavage system H <=> [Glycine cleavage system H]-N6-octanoyl-L-lysine + Acyl-carrier protein (R12428, EC 2.3.1.181). Catalysed by lipoyl(octanoyl) transferase: lipM (Q31a_55600).
(4) [Glycine cleavage system H]-N6-octanoyl-L-lysine => Dihydrolipoylprotein. [Glycine cleavage system H]-N6-octanoyl-L-lysine + [Fe-S] cluster scaffold protein carrying a [4Fe-4S]2+ cluster + 2 S-Adenosyl-L-methionine + 2 Reduced [2Fe-2S] ferredoxin + 8 H+ <=> Dihydrolipoylprotein + [Fe-S] cluster scaffold protein + 2 Hydrogen sulfide + 4 Fe2+ + 2 L-Methionine + 2 5'-Deoxyadenosine + 2 Oxidized [2Fe-2S] ferredoxin (R12424, EC 2.8.1.8). Catalysed by lipoyl synthase: lipA.

Further reactions
* Uroporphyrinogen III => Precorrin 2. 2 S-Adenosyl-L-methionine + Uroporphyrinogen III <=> 2 S-Adenosyl-L-homocysteine + Precorrin 2 (R03194, EC 2.1.1.107). Catalysed by uroporphyrinogen III methyltransferase / synthase: nasF.
* Sirohydrochlorin => Cobalt-sirohydrochlorin. Sirohydrochlorin + Cobalt ion <=> Cobalt-sirohydrochlorin + 2 H+ (R05807, EC 4.99.1.3). Catalysed by sirohydrochlorin cobaltochelatase: cbiX (Q31a_37410).
* Cobalt-dihydro-precorrin 6 => Cobalt-precorrin 7. Cobalt-dihydro-precorrin 6 + S-Adenosyl-L-methionine <=> Cobalt-precorrin 7 + S-Adenosyl-L-homocysteine + CO2 (R07774, EC 2.1.1.196). Catalysed by precorrin-6B C5,15-methyltransferase / cobalt-precorrin-6B C5,C15-methyltransferase: cobL (Q31a_52470).
* Cobalt-precorrin 7 => Cobalt-precorrin 8. Cobalt-precorrin 7 + S-Adenosyl-L-methionine <=> Cobalt-precorrin 8 + S-Adenosyl-L-homocysteine (R07775, EC 2.1.1.289). Catalysed by precorrin-6B C5,15-methyltransferase / cobalt-precorrin-6B C5,C15-methyltransferase: cobL.
* Precorrin 6Y => Precorrin 8X. 2 S-Adenosyl-L-methionine + Precorrin 6Y <=> 2 S-Adenosyl-L-homocysteine + Precorrin 8X + CO2 (R05149, EC 2.1.1.132). Catalysed by precorrin-6B C5,15-methyltransferase / cobalt-precorrin-6B C5,C15-methyltransferase: cobL.
* Hydrogenobyrinate a,c diamide => Cob(II)yrinate a,c diamide. Hydrogenobyrinate a,c diamide + Cobalt ion + ATP + H2O <=> Cob(II)yrinate a,c diamide + Orthophosphate + ADP + H+ (R05227, EC 6.6.1.2). Catalysed by cobaltochelatase CobN: cobN (Q31a_15020).
* Demethylmenaquinol => Menaquinol. Demethylmenaquinol + S-Adenosyl-L-methionine <=> Menaquinol + S-Adenosyl-L-homocysteine (R09736, EC 2.1.1.163). Catalysed by demethylmenaquinone methyltransferase / 2-methoxy-6-polyprenyl-1,4-benzoquinol methylase: ubiE_2 (Q31a_08860).
* 4-Hydroxybenzoate + all-trans-Polyprenyl diphosphate => 4-Hydroxy-3-polyprenylbenzoate. all-trans-Polyprenyl diphosphate + 4-Hydroxybenzoate <=> 4-Hydroxy-3-polyprenylbenzoate + Diphosphate (R05000, EC 2.5.1.39). Catalysed by 4-hydroxybenzoate polyprenyltransferase: ubiA (Q31a_04420).
* 4-Hydroxy-3-polyprenylbenzoate => 2-Polyprenylphenol. 2-Polyprenylphenol + CO2 <=> 4-Hydroxy-3-polyprenylbenzoate (R04985, EC 4.1.1.98). Catalysed by 4-hydroxy-3-polyprenylbenzoate decarboxylase: Q31a_15630; flavin prenyltransferase: Q31a_08850.
* 2-Methoxy-6-all-trans-polyprenyl-1,4-benzoquinol => 5-Methoxy-2-methyl-3-(all-trans-polyprenyl)benzene-1,4-diol. S-Adenosyl-L-methionine + 2-Methoxy-6-all-trans-polyprenyl-1,4-benzoquinol <=> S-Adenosyl-L-homocysteine + 5-Methoxy-2-methyl-3-(all-trans-polyprenyl)benzene-1,4-diol (R09737, EC 2.1.1.201). Catalysed by demethylmenaquinone methyltransferase / 2-methoxy-6-polyprenyl-1,4-benzoquinol methylase: ubiE_2.
* Cob(II)yrinate a,c diamide => Adenosyl cobyrinate a,c diamide. 2 ATP + 2 Cob(II)yrinate a,c diamide + [Reduced NADPH---hemoprotein reductase] <=> 2 Triphosphate + 2 Adenosyl cobyrinate a,c diamide + [Oxidized NADPH---hemoprotein reductase] (R12184, EC 2.5.1.17). Catalysed by cob(I)alamin adenosyltransferase: yvqK (Q31a_62280); cob(I)alamin adenosyltransferase: Q31a_56460.
* D-Fructose 6-phosphate => D-Mannose 6-phosphate. D-Mannose 6-phosphate <=> D-Fructose 6-phosphate (R00772, EC 5.3.1.8). Catalysed by mannose-6-phosphate isomerase: gmuF (Q31a_55440).
* 6-(Hydroxymethyl)-7,8-dihydropterin => Dihydropteroate. 6-(Hydroxymethyl)-7,8-dihydropterin + 4-Aminobenzoate <=> Dihydropteroate + H2O (R03066, EC 2.5.1.15). Catalysed by dihydropteroate synthase: folP (Q31a_21030).
* 6-Hydroxymethyl-7,8-dihydropterin diphosphate => Dihydropteroate. 6-Hydroxymethyl-7,8-dihydropterin diphosphate + 4-Aminobenzoate <=> Diphosphate + Dihydropteroate (R03067, EC 2.5.1.15). Catalysed by dihydropteroate synthase: folP.
* Dihydropteroate => Dihydrofolate. ATP + Dihydropteroate + L-Glutamate <=> ADP + Orthophosphate + Dihydrofolate (R02237, EC 6.3.2.12, 6.3.2.17). Catalysed by dihydrofolate synthase / folylpolyglutamate synthase: Q31a_21200.
* Dihydrofolate <=> Tetrahydrofolate. Tetrahydrofolate + NAD+ <=> Dihydrofolate + NADH + H+ (R00936, EC 1.5.1.3). Catalysed by dihydrofolate reductase: dfrA_1 (Q31a_27830), dfrA_2 (Q31a_32320).
* Dihydrofolate <=> Tetrahydrofolate. Tetrahydrofolate + NADP+ <=> Dihydrofolate + NADPH + H+ (R00939, EC 1.5.1.3). Catalysed by dihydrofolate reductase: dfrA_1, dfrA_2.
* D-Glucose 1-phosphate => UDP-glucose. UTP + D-Glucose 1-phosphate <=> Diphosphate + UDP-glucose (R00289, EC 2.7.7.9). Catalysed by UTP--glucose-1-phosphate uridylyltransferase: gtaB (Q31a_23270).
* UDP-glucose => UDP-glucuronate. UDP-glucose + H2O + 2 NAD+ <=> UDP-glucuronate + 2 NADH + 2 H+ (R00286, EC 1.1.1.22). Catalysed by UDPglucose 6-dehydrogenase: tuaD (Q31a_49370).
* L-Gulonate => L-Gulono-1,4-lactone. L-Gulono-1,4-lactone + H2O <=> L-Gulonate (R02933, EC 3.1.1.17). Catalysed by gluconolactonase: gnl_1 (Q31a_26730), gnl_3 (Q31a_52440), gnl_4 (Q31a_58580).
* Thiamin monophosphate => Thiamine. Thiamin monophosphate + H2O <=> Thiamine + Orthophosphate (R02135, EC 3.1.3.1). Catalysed by alkaline phosphatase: phoA_2 (Q31a_57850).
* (2R)-O-Phospho-3-sulfolactate => (2R)-3-Sulfolactate. (2R)-O-Phospho-3-sulfolactate + H2O <=> (2R)-3-Sulfolactate + Orthophosphate (R05789, EC 3.1.3.71). Catalysed by 2-phosphosulfolactate phosphatase: comB (Q31a_61370).
* 3-Aminopropanal => beta-Alanine. 3-Aminopropanal + NAD+ + H2O <=> beta-Alanine + NADH + H+ (R00904, EC 1.2.1.3). Catalysed by aldehyde dehydrogenase (NAD+): puuC (Q31a_11380), feaB_2 (Q31a_31700).
* 8-Amino-7-(carboxyamino)nonanoate => Dethiobiotin. 8-Amino-7-(carboxyamino)nonanoate + ATP <=> Dethiobiotin + ADP + Orthophosphate (R12934, EC 6.3.3.3). Catalysed by dethiobiotin synthetase: bioD1.
* gamma-L-Glutamyl-L-cysteine => Glutathione. ATP + gamma-L-Glutamyl-L-cysteine + Glycine <=> ADP + Orthophosphate + Glutathione (R00497, EC 6.3.2.3). Catalysed by glutathione synthase: gshB (Q31a_49180).
* 7,8-Dihydroneopterin 3'-triphosphate => 7,8-Dihydroneopterin. 7,8-Dihydroneopterin 3'-triphosphate + 3 H2O <=> 7,8-Dihydroneopterin + 3 Orthophosphate (R04620, EC 3.1.3.1). Catalysed by alkaline phosphatase: phoA_2; alkaline phosphatase D: Q31a_17700, phoD_1 (Q31a_20610), phoD_2 (Q31a_31840), phoD_3 (Q31a_38630), phoD_4 (Q31a_39150).
* Chorismate => 4-Amino-4-deoxychorismate. Chorismate + L-Glutamine <=> 4-Amino-4-deoxychorismate + L-Glutamate (R01716, EC 2.6.1.85). Catalysed by para-aminobenzoate synthetase component II: pabA (Q31a_25430); para-aminobenzoate synthetase component I: pabB (Q31a_25440).
* Phylloquinone => Phylloquinol. Phylloquinone + NADH + H+ <=> Phylloquinol + NAD+ (R03816, EC 1.6.5.2). Catalysed by NAD(P)H dehydrogenase (quinone): qorB (Q31a_15350).
* Heme => Heme O. Heme + H2O + trans,trans-Farnesyl diphosphate <=> Heme O + Diphosphate (R07411, EC 2.5.1.141). Catalysed by heme o synthase: ctaB (Q31a_63330).
* Heme O => Heme A. Heme O + H2O + 2 Acceptor <=> Heme A + 2 Reduced acceptor (R07412, EC 1.17.99.9). Catalysed by heme a synthase: ctaA (Q31a_63340).
* GTP => 7,8-Dihydroneopterin 3'-triphosphate. GTP + H2O <=> 7,8-Dihydroneopterin 3'-triphosphate + Formate (R00424, EC 3.5.4.16). Catalysed by GTP cyclohydrolase IA: folE (Q31a_28830).
* 7,8-Dihydroneopterin 3'-triphosphate => 6-Pyruvoyltetrahydropterin. 7,8-Dihydroneopterin 3'-triphosphate <=> 6-Pyruvoyltetrahydropterin + Triphosphate (R04286, EC 4.2.3.12). Catalysed by 6-pyruvoyltetrahydropterin/6-carboxytetrahydropterin synthase: queD_1 (Q31a_46100), queD_2 (Q31a_60690).
* 4-Methyl-5-(2-phosphooxyethyl)thiazole + 4-Amino-5-hydroxymethyl-2-methylpyrimidine diphosphate => Thiamin monophosphate. 4-Amino-5-hydroxymethyl-2-methylpyrimidine diphosphate + 4-Methyl-5-(2-phosphooxyethyl)thiazole <=> Diphosphate + Thiamin monophosphate (R03223, EC 2.5.1.3). Catalysed by thiamine-phosphate pyrophosphorylase: thiE.
* Menaquinone => Menaquinol. Menaquinone + H+ + NADH <=> Menaquinol + NAD+ (R02964, EC 1.6.5.2). Catalysed by NAD(P)H dehydrogenase (quinone): qorB.
* NAD+ => NADP+. ATP + NAD+ <=> ADP + NADP+ (R00104, EC 2.7.1.23). Catalysed by NAD+ kinase: ppnK (Q31a_55780).
* Dihydrofolate <=> Folate. Dihydrofolate + NAD+ <=> Folate + NADH + H+ (R02235, EC 1.5.1.3). Catalysed by dihydrofolate reductase: dfrA_1, dfrA_2.
* Folate => Tetrahydrofolate. Tetrahydrofolate + 2 NAD+ <=> Folate + 2 NADH + 2 H+ (R00937, EC 1.5.1.3). Catalysed by dihydrofolate reductase: dfrA_1, dfrA_2.
* Tetrahydrofolate <=> THF-L-glutamate. ATP + Tetrahydrofolate + L-Glutamate <=> ADP + Orthophosphate + THF-L-glutamate (R00942, EC 6.3.2.17). Catalysed by dihydrofolate synthase / folylpolyglutamate synthase: Q31a_21200.
* Folate => Tetrahydrofolate. Tetrahydrofolate + 2 NADP+ <=> Folate + 2 NADPH + 2 H+ (R00940, EC 1.5.1.3). Catalysed by dihydrofolate reductase: dfrA_1, dfrA_2.
* Dihydrofolate <=> Folate. Dihydrofolate + NADP+ <=> Folate + NADPH + H+ (R02236, EC 1.5.1.3). Catalysed by dihydrofolate reductase: dfrA_1, dfrA_2.
* UDP-glucuronate <=> UDP-D-galacturonate (R01385, EC 5.1.3.6). Catalysed by UDP-glucuronate 4-epimerase: rffG_1 (Q31a_23920).
* 4-Amino-5-hydroxymethyl-2-methylpyrimidine => 4-Amino-2-methyl-5-(phosphooxymethyl)pyrimidine. ATP + 4-Amino-5-hydroxymethyl-2-methylpyrimidine <=> ADP + 4-Amino-2-methyl-5-(phosphooxymethyl)pyrimidine (R03471, EC 2.7.1.49). Catalysed by hydroxymethylpyrimidine/phosphomethylpyrimidine kinase: thiD.
* Enzyme N6-(dihydrolipoyl)lysine <=> Enzyme N6-(lipoyl)lysine. Enzyme N6-(dihydrolipoyl)lysine + NAD+ <=> Enzyme N6-(lipoyl)lysine + NADH + H+ (R07618, EC 1.8.1.4). Catalysed by dihydrolipoyl dehydrogenase: Q31a_09340, lpdA (Q31a_58170).
* L-Methionine => S-Adenosyl-L-methionine. Orthophosphate + Diphosphate + S-Adenosyl-L-methionine <=> ATP + L-Methionine + H2O (R00177, EC 2.5.1.6). Catalysed by S-adenosylmethionine synthetase: metK (Q31a_02370).
* Cob(I)alamin => Cobamide coenzyme. ATP + Cob(I)alamin <=> Triphosphate + Cobamide coenzyme (R01492, EC 2.5.1.17). Catalysed by cob(I)alamin adenosyltransferase: yvqK; cob(I)alamin adenosyltransferase: Q31a_56460.
* Biopterin => Tetrahydrobiopterin. Tetrahydrobiopterin + 2 NADP+ <=> Biopterin + 2 NADPH + 2 H+ (R01812, EC 1.5.1.33). Catalysed by pteridine reductase: fabG_3 (Q31a_22170).
* 5,6,7,8-Tetrahydromethanopterin => Tetrahydrosarcinapterin. ATP + 5,6,7,8-Tetrahydromethanopterin + L-Glutamate <=> ADP + Orthophosphate + Tetrahydrosarcinapterin (R09594, EC 6.3.2.33). Catalysed by tetrahydromethanopterin:alpha-L-glutamate ligase: lysX_2 (Q31a_62580).
* L-Cysteine => [Enzyme]-S-sulfanylcysteine. [Enzyme]-cysteine + L-Cysteine <=> [Enzyme]-S-sulfanylcysteine + L-Alanine (R07460, EC 2.8.1.7). Catalysed by cysteine desulfurase: iscS_1 (Q31a_25700), iscS_2 (Q31a_29430), iscS_3 (Q31a_50740), nifS (Q31a_65340).
* Octanoic acid => [Lipoyl-carrier protein E2]-N6-octanoyl-L-lysine. ATP + Octanoic acid + Lipoyl-carrier protein E2 <=> [Lipoyl-carrier protein E2]-N6-octanoyl-L-lysine + AMP + Diphosphate (R12429, EC 6.3.1.20). Catalysed by lipoate---protein ligase: lplA (Q31a_21170).
* Biopterin => 7,8-Dihydrobiopterin. 7,8-Dihydrobiopterin + NADP+ <=> Biopterin + NADPH + H+ (R12644, EC 1.5.1.33). Catalysed by pteridine reductase: fabG_3.
* 7,8-Dihydrobiopterin => Tetrahydrobiopterin. Tetrahydrobiopterin + NADP+ <=> 7,8-Dihydrobiopterin + NADPH + H+ (R11765, EC 1.5.1.3, 1.5.1.33). Catalysed by dihydrofolate reductase: dfrA_1, dfrA_2; pteridine reductase: fabG_3.
* THF-polyglutamate <=> THF-polyglutamate. ATP + THF-polyglutamate(n) + L-Glutamate <=> ADP + Orthophosphate + THF-polyglutamate(n+1) (R04241, EC 6.3.2.17). Catalysed by dihydrofolate synthase / folylpolyglutamate synthase: Q31a_21200.

Other genes on the map
* folK (Q31a_09360): 2-amino-4-hydroxy-6-hydroxymethyldihydropteridine pyrophosphokinase [K00950; EC 2.7.6.3]

Modules complete in this genome
* Adenine ribonucleotide biosynthesis, IMP => ADP,ATP (M00049)
* Pyrimidine ribonucleotide biosynthesis, UMP => UDP/UTP,CDP/CTP (M00052)
* NAD biosynthesis, aspartate => quinolinate => NAD (M00115)
* Pantothenate biosynthesis, valine/L-aspartate => pantothenate (M00119)
* Coenzyme A biosynthesis, pantothenate => CoA (M00120)
* Biotin biosynthesis, pimeloyl-ACP/CoA => biotin (M00123)
* Heme biosynthesis, bacteria, glutamyl-tRNA => coproporphyrin III => heme (M00926)
* Menaquinone biosynthesis, futalosine pathway (M00930)
